Transport in an organism or community that the file does not name
Subsystem of gapfilled_cpd00149_c0 (C-CoMP-STC/GEM-mit1002), a genome-scale metabolic model of an organism or community that the file does not name. It holds 75 reactions and 88 genes.
The model file names no subsystems; reactions are grouped by the subsystem or pathway that their identifiers have in BiGG, VMH, KEGG or MetaCyc, so a group may be only a fragment of its pathway.

- H+ [extracellular] + Fumarate [extracellular] ⇌ H+ [cytosol] + Fumarate [cytosol]. Transport of dicarboxylates, extracellular (EC 2.A.56.-.-), encoded by 2342.
- 2 H+ [cytosol] + H2 [cytosol] + Ubiquinone-8 [cytosol] → 2 H+ [extracellular] + Ubiquinol-8 [cytosol]. hydrogenase (ubiquinone-8: 2 protons) (periplasm) (EC 1.18.99.1), encoded by 3728 or 3503.
- Succinate [extracellular] + H+ [extracellular] ⇌ Succinate [cytosol] + H+ [cytosol]. Transport of succinate, extracellular (EC 2.A.56.-.-), encoded by 2342.
- H2O [cytosol] + ATP [cytosol] + Pb [cytosol] → ADP [cytosol] + Phosphate [cytosol] + H+ [cytosol] + Pb [extracellular]. Lead (Pb+2) ABC transporter, encoded by 275 or 318.
- PPi [cytosol] + H+ [cytosol] → PPi [extracellular] + H+ [extracellular]. phosphate ABC transporter permease protein, encoded by 856.
- L-Proline [extracellular] + Na+ [extracellular] ⇌ L-Proline [cytosol] + Na+ [cytosol]. Na+/Proline-L symporter, encoded by 1236 or 1805.
- H2O [cytosol] + ATP [cytosol] + Cd2+ [cytosol] → ADP [cytosol] + Phosphate [cytosol] + H+ [cytosol] + Cd2+ [extracellular]. Cadmium-translocating P-type ATPase (EC 3.6.3.3, 3.6.3.46, 3.A.3.-.-), encoded by 275 or 318.
- H+ [extracellular] + K+ [extracellular] + Cd2+ [cytosol] ⇌ H+ [cytosol] + K+ [cytosol] + Cd2+ [extracellular]. cadminum transport out via antiport, encoded by 1975 or 290 or 3714 or 1974.
- H2O [cytosol] + ATP [cytosol] + Cbl [extracellular] → ADP [cytosol] + Phosphate [cytosol] + H+ [cytosol] + Cbl [cytosol]. Cob(1)alamin transport via ABC system (periplasm) (EC 3.6.3.33), encoded by 3039 or 1341.
- H+ [extracellular] + Inosine [extracellular] ⇌ H+ [cytosol] + Inosine [cytosol]. INSt2r, encoded by 1195.
- L-Glutamate [extracellular] + Na+ [extracellular] ⇌ L-Glutamate [cytosol] + Na+ [cytosol]. Na+/glutamate symport, encoded by 1479.
- L-Glutamate [extracellular] + H+ [extracellular] ⇌ L-Glutamate [cytosol] + H+ [cytosol]. GLUt2, encoded by 1479 or 1634.
- H+ [extracellular] + Cytidine [extracellular] ⇌ H+ [cytosol] + Cytidine [cytosol]. Transport of cytidine, extracellular, encoded by 1195.
- Ca2+ [cytosol] + H+ [extracellular] ⇌ Ca2+ [extracellular] + H+ [cytosol]. calcium transport in/out via proton antiporter (EC 2.A.19.-.-), encoded by 1329 or 813.
- NADH [cytosol] + NADP [cytosol] + 2 H+ [extracellular] ⇌ NAD [cytosol] + NADPH [cytosol] + 2 H+ [cytosol]. NAD(P) transhydrogenase (periplasm) (EC 1.6.1.1), encoded by 3260 or 3788 or 3786 or 3787.
- H+ [extracellular] + Thymidine [extracellular] ⇌ H+ [cytosol] + Thymidine [cytosol]. Transport of thymidine, extracellular, encoded by 1195.
- (R)-3-Hydroxybutanoate [extracellular] ⇌ (R)-3-Hydroxybutanoate [cytosol]. transport of (r)-3-hydroxybutanoate [extraorganism-cytosol](passive), encoded by 1398.
- NH3 [extracellular] ⇌ NH3 [cytosol]. Ammonia transport via diffusion, encoded by 400 or 1749.
- H2O [cytosol] + ATP [cytosol] + Ni2+ [extracellular] → ADP [cytosol] + Phosphate [cytosol] + H+ [cytosol] + Ni2+ [cytosol]. nickel transport via ABC system (EC 3.6.3.24, 7.2.2.i), encoded by 2834 or 2836.
- H+ [extracellular] + K+ [extracellular] ⇌ H+ [cytosol] + K+ [cytosol]. potassium irreversible transport via proton symporter (EC 2.A.37.-.-), encoded by 16 or 15.
- H2O [cytosol] + ATP [cytosol] + Phosphate [extracellular] → ADP [cytosol] + 2 Phosphate [cytosol] + H+ [cytosol]. phosphate-transporting ATPase (EC 3.6.3.27, 3.A.1.7.-, 7.3.2.1), encoded by 732 or 852 or 854 or 1729 or 853.
- 0.5 O2 [cytosol] + 2.5 H+ [cytosol] + Ubiquinol-8 [cytosol] → H2O [cytosol] + 2.5 H+ [extracellular] + Ubiquinone-8 [cytosol]. cytochrome oxidase bo3 (ubiquinol-8: 2.5 protons), encoded by 1865 or 3805 or 3808 or (794 and 795) or 3806 or 3807 or ((3727 or 3504) and (3728 or 3503)).
- H+ [extracellular] + Deoxyadenosine [extracellular] ⇌ H+ [cytosol] + Deoxyadenosine [cytosol]. Transport of deoxyadenosine, extracellular, encoded by 1195.
- H+ [extracellular] + Uridine [extracellular] ⇌ H+ [cytosol] + Uridine [cytosol]. Uridine permease, encoded by 1195.
- H+ [extracellular] + Palmitate [extracellular] ⇌ H+ [cytosol] + Palmitate [cytosol]. Hexadecanoate transport via proton symport, encoded by 3769.
- H+ [extracellular] + Deoxycytidine [extracellular] ⇌ H+ [cytosol] + Deoxycytidine [cytosol]. Transport of deoxycytidine, extracellular, encoded by 3387.
- H+ [extracellular] + Carnitine [extracellular] ⇌ H+ [cytosol] + Carnitine [cytosol]. L-carnitine outward transport (H+ antiport), encoded by 73.
- H+ [extracellular] + Xylose [extracellular] ⇌ H+ [cytosol] + Xylose [cytosol]. D-xylose transport in via proton symport, encoded by 3723.
- L-Aspartate [extracellular] + H+ [extracellular] ⇌ L-Aspartate [cytosol] + H+ [cytosol]. Aspartate-H+ symport, encoded by 1479 or 1634.
- L-Alanine [extracellular] + H+ [extracellular] ⇌ L-Alanine [cytosol] + H+ [cytosol]. L-alanine transport in via proton symport, encoded by 1441.
- L-Alanine [extracellular] + Na+ [extracellular] ⇌ L-Alanine [cytosol] + Na+ [cytosol]. Alanine-Sodium symporter, encoded by 1441.
- H+ [extracellular] + XAN [extracellular] ⇌ H+ [cytosol] + XAN [cytosol]. Xanthine ion-coupled transport (EC 2.A.40.-.-), encoded by 1524.
- H+ [extracellular] + Allantoin [extracellular] ⇌ H+ [cytosol] + Allantoin [cytosol]. allantoin transport in via proton symport, encoded by 3348.
- H2O [cytosol] + ATP [cytosol] + Heme [extracellular] → ADP [cytosol] + Phosphate [cytosol] + Heme [cytosol] + H+ [cytosol]. Heme transport via ABC system, encoded by 939 or 937 or 938 or 936.
- H+ [extracellular] + D-Alanine [extracellular] ⇌ H+ [cytosol] + D-Alanine [cytosol]. D-alanine transport via proton symport (EC 2.A.3.1.-), encoded by 1441.
- H+ [extracellular] + Galactose [extracellular] ⇌ H+ [cytosol] + Galactose [cytosol]. D-galactose transport in via proton symport, encoded by 3049.
- H+ [extracellular] + Cytosine [extracellular] ⇌ H+ [cytosol] + Cytosine [cytosol]. cytosine transport in via proton symport, encoded by 3348.
- Glycine [extracellular] + Na+ [extracellular] ⇌ Glycine [cytosol] + Na+ [cytosol]. glycine transport in via sodium symport (periplasm), encoded by 2309.
- H+ [extracellular] + Thiamin [extracellular] ⇌ H+ [cytosol] + Thiamin [cytosol]. Thiamine transporter, encoded by 3348.
- H+ [extracellular] + Acetoacetate [extracellular] ⇌ H+ [cytosol] + Acetoacetate [cytosol]. acetoacetate transport via proton symport, encoded by 2470.
- H+ [extracellular] + Butyrate [extracellular] ⇌ H+ [cytosol] + Butyrate [cytosol]. Butyrate transport via proton symport, reversible, encoded by 2470.
- H+ [extracellular] + L-Lactate [extracellular] ⇌ H+ [cytosol] + L-Lactate [cytosol]. L-lactate reversible transport via proton symport, encoded by 2583.
- Phosphate [cytosol] + H+ [cytosol] → Phosphate [extracellular] + H+ [extracellular]. Inorganic phosphate transporter (EC 2.A.20.-.-), encoded by 856.
- Zn2+ [cytosol] + H+ [extracellular] + K+ [extracellular] ⇌ Zn2+ [extracellular] + H+ [cytosol] + K+ [cytosol]. ZN2t4, encoded by 1975 or 290 or 3714 or 1974.
- H2O [cytosol] + ATP [cytosol] + Sulfate [extracellular] → ADP [cytosol] + Phosphate [cytosol] + Sulfate [cytosol] + H+ [cytosol]. sulfate-transporting ATPase (EC 3.6.3.25), encoded by 1842.
- Sulfate [extracellular] + H+ [extracellular] ⇌ Sulfate [cytosol] + H+ [cytosol]. sulfate transport in via proton symport (EC 2.A.53.-.-), encoded by 678.
- H+ [cytosol] + Na+ [extracellular] ⇌ H+ [extracellular] + Na+ [cytosol]. Proton sodium antiport, encoded by 3048 or 2494 or ((72 or 3718 or 1947) and 522) or 522 or 504 or 1329 or 813 or 379.
- 2 H+ [cytosol] + Nitrate [cytosol] + Menaquinol 8 [cytosol] ⇌ H2O [cytosol] + 2 H+ [extracellular] + Nitrite [cytosol] + Menaquinone 8 [cytosol]. Nitrate reductase (Menaquinol-8) (periplasm), encoded by 681 or 679.
- 3 H+ [extracellular] + Nitrate [cytosol] + Cytochrome-C-red [cytosol] ⇌ H2O [cytosol] + Nitrite [cytosol] + Cytochrome-C-ox [cytosol]. Nitrate reductase cytochrome-c type (2 protons translocated), encoded by 680 or 681 or 679.
- H+ [extracellular] + BET [extracellular] ⇌ H+ [cytosol] + BET [cytosol]. Glycine betaine transport via proton symport, reversible (EC 2.A.1.6.-), encoded by 73.
- H+ [extracellular] + Myristic acid [extracellular] ⇌ H+ [cytosol] + Myristic acid [cytosol]. Tetradecanoate transport via proton symport, encoded by 3769.
- Mn2+ [extracellular] + H+ [extracellular] → Mn2+ [cytosol] + H+ [cytosol]. manganese transport in via proton symport (EC 2.A.55.-.-), encoded by 3070.
- H+ [extracellular] + Guanosine [extracellular] ⇌ H+ [cytosol] + Guanosine [cytosol]. Guanosine ion-coupled transport, encoded by 1195.
- 2 H+ [cytosol] + Nitrate [cytosol] + Ubiquinol-8 [cytosol] → H2O [cytosol] + 2 H+ [extracellular] + Nitrite [cytosol] + Ubiquinone-8 [cytosol]. Nitrate reductase (Ubiquinol-8) (periplasm) (EC 1.7.99.4), encoded by 681.
- H2O [cytosol] + ATP [cytosol] + Hg2+ [cytosol] → ADP [cytosol] + Phosphate [cytosol] + H+ [cytosol] + Hg2+ [extracellular]. Mercury (Hg+2) ABC transporter (periplasm), encoded by 275 or 318.
- D-Glucose [extracellular] + Phosphoenolpyruvate [cytosol] ⇌ Pyruvate [cytosol] + D-glucose-6-phosphate [cytosol]. D-glucose transport via PEP:Pyr PTS, encoded by 803.
- Phosphate [extracellular] + 3 Na+ [extracellular] ⇌ Phosphate [cytosol] + 3 Na+ [cytosol]. phosphate transport in/out via three Na+ symporter (EC 2.A.58.-.-), encoded by 3406 or 3165.
- 0.5 O2 [cytosol] + 2 H+ [cytosol] + Menaquinol 8 [cytosol] → H2O [cytosol] + 2 H+ [extracellular] + Menaquinone 8 [cytosol]. cytochrome oxidase bd (menaquinol-8: 2 protons) (periplasm), encoded by 3728 or 3503 or 795 or 3808 or 3806 or 794 or 3727 or 3504 or 1865 or 3805 or 3807.
- 0.5 O2 [cytosol] + 6 H+ [cytosol] + 2 Cytochrome c2+ [cytosol] → H2O [cytosol] + 4 H+ [extracellular] + 2 Cytochrome c3+ [cytosol]. cytochrome-c oxidase (H+/e- = 2) (EC 1.9.3.1), encoded by (4028 or 3913) and (4027 or 3914) and (3911 or 4028).
- H2O [cytosol] + ATP [cytosol] + Vitamin B12 [extracellular] → ADP [cytosol] + Phosphate [cytosol] + H+ [cytosol] + Vitamin B12 [cytosol]. Vitamin ABC transport, encoded by 3039 or 1341.
- H+ [extracellular] + Choline [extracellular] ⇌ H+ [cytosol] + Choline [cytosol]. choline transport via proton symport (periplasm), encoded by 73 or 3219.
- H+ [extracellular] + Uracil [extracellular] ⇌ H+ [cytosol] + Uracil [cytosol]. Uracil permease (EC 2.A.40.-.-), encoded by 3348.
- H+ [extracellular] + ocdca [extracellular] ⇌ H+ [cytosol] + ocdca [cytosol]. Octadecanoate transport via proton symport, encoded by 3769.
- K+ [extracellular] ⇌ K+ [cytosol]. Potassium uptake (EC 1.A.1.-.-), encoded by 1534 or 3234 or 2407 or 1692 or 3632.
- H+ [extracellular] + Adenine [extracellular] ⇌ H+ [cytosol] + Adenine [cytosol]. adenine transport in via proton symport, encoded by 1195.
- H2O [cytosol] + ATP [cytosol] + Calomide [extracellular] → ADP [cytosol] + Phosphate [cytosol] + H+ [cytosol] + Calomide [cytosol]. Adenosylcobalamin transport via ABC system (periplasm) (EC 3.6.3.33), encoded by 1341 or 3039.
- H2O [cytosol] → H2O [extracellular]. H2Ot5, no gene assigned.
- H2O [cytosol] + ATP [cytosol] + Mg [extracellular] → ADP [cytosol] + Phosphate [cytosol] + H+ [cytosol] + Mg [cytosol]. Mg2+-importing ATPase (EC 3.6.3.2, 7.2.2.m), no gene assigned.
- H2O [cytosol] + ATP [cytosol] + fe3 [extracellular] → ADP [cytosol] + Phosphate [cytosol] + H+ [cytosol] + fe3 [cytosol]. ATP phosphohydrolase (ferric-ion-transporting) (EC 3.6.3.30, 7.2.2.e), no gene assigned.
- O2 [extracellular] ⇌ O2 [cytosol]. O2 transport via diffusion, no gene assigned.
- Methanol [extracellular] ⇌ Methanol [cytosol]. Methanol diffusion, no gene assigned.
- CO2 [extracellular] ⇌ CO2 [cytosol]. CO2 transporter via diffusion, no gene assigned.
- Co2+ [extracellular] → Co2+ [cytosol]. cobalt (Co+2) transport via diffusion (extracellular to periplasm), no gene assigned.
- H2O [cytosol] + ATP [cytosol] + Cu2+ [extracellular] → ADP [cytosol] + Phosphate [cytosol] + Cu2+ [cytosol] + H+ [cytosol]. Copper transport via ABC system, encoded by 2054 or 275 or 318.
- H2O [cytosol] + ATP [cytosol] + Cu2+ [cytosol] → ADP [cytosol] + Phosphate [cytosol] + Cu2+ [extracellular] + H+ [cytosol]. Copper-transporting ATPase (EC 3.6.3.-, 3.6.3.4, 3.A.3.-.-), encoded by 2054 or 275 or 318.